00760 - Nicotinate and nicotinamide metabolism in Parageobacillus thermoglucosidasius
Subsystem of Parageobacillus thermoglucosidasius NCIMB 11955 genome-scale model (HaijiaoShi/BIM), a genome-scale metabolic model of Parageobacillus thermoglucosidasius. It holds 40 reactions and 20 genes.

- H2O + NAD+ => AMP + Nicotinamide + H+ in the cytosol. NAD+ phosphohydrolase (EC 3.6.1.22, 3.6.1.9), encoded by G_RTMO03749 [RTMO03749]. KEGG R00103; MetaNetX MNXR101861.
- ATP + Nicotinamide => Pyrophosphate + NAD+ in the cytosol. ATP:nicotinamide-nucleotide adenylyltransferase (EC 2.7.7.1), encoded by G_RTMO04916 [RTMO04916]. KEGG R00137; MetaNetX MNXR95841.
- H2O + Nicotinamide => H+ + N-Ribosylnicotinamide + Orthophosphate in the cytosol. nicotinamide ribonucleotide phosphohydrolase (EC 3.1.3.5, 3.1.3.-), encoded by G_RTMO03070 [RTMO03070] or G_RTMO02081 [RTMO02081]. KEGG R02323; MetaNetX MNXR101970.
- N-Ribosylnicotinamide + Orthophosphate <=> Niacinamide + Ribose 1-phosphate in the cytosol. N-Ribosylnicotinamide:orthophosphate ribosyltransferase (EC 2.4.2.1), encoded by G_RTMO00732 [RTMO00732] or G_RTMO01098 [RTMO01098]. KEGG R02294; MetaNetX MNXR103048.
- H2O + Niacinamide => Ammonium + Nicotinate in the cytosol. Nicotinamide amidohydrolase (EC 3.5.1.19), encoded by G_RTMO04409 [RTMO04409]. KEGG R01268; MetaNetX MNXR101977.
- H2O + 5-Phospho-alpha-D-ribose 1-diphosphate + ATP + Nicotinate => Pyrophosphate + Nicotinate ribonucleotide + H+ + ADP + Orthophosphate in the cytosol. 5-phospho-alpha-D-ribose 1-diphosphate:nicotinate ligase (ADP, diphosphate-forming) (EC 6.3.4.21), encoded by G_RTMO04408 [RTMO04408]. KEGG R01724; MetaNetX MNXR101909.
- ATP + Nicotinate ribonucleotide <=> Pyrophosphate + Deamino-NAD+ in the cytosol. ATP:nicotinamide-nucleotide adenylyltransferase (EC 2.7.7.18), encoded by G_RTMO04916 [RTMO04916]. KEGG R03005; MetaNetX MNXR101978.
- Ammonium + ATP + Deamino-NAD+ => Pyrophosphate + AMP + NAD+ + H+ in the cytosol. deamido-NAD+:ammonia ligase (AMP-forming) (EC 6.3.5.1, 6.3.1.5), encoded by G_RTMO02382 [RTMO02382]. KEGG R00189; MetaNetX MNXR101897.
- H2O + ATP + Deamino-NAD+ + L-Glutamine => Pyrophosphate + AMP + L-Glutamate + NAD+ + H+ in the cytosol. Deamido-NAD+:L-glutamine amido-ligase (AMP-forming) (EC 6.3.5.1), encoded by G_RTMO02382 [RTMO02382]. KEGG R00257; MetaNetX MNXR97678.
- H2O + Deamino-NAD+ => AMP + Nicotinate ribonucleotide + H+ in the cytosol. Deamino-NAD+ nucleotidohydrolase (EC 3.6.1.9, 3.6.1.22), encoded by G_RTMO03749 [RTMO03749]. KEGG R03004; MetaNetX MNXR97624.
- H2O + Nicotinate ribonucleotide => Nicotinate + H+ + Orthophosphate in the cytosol. nicotinate D-ribonucleotide phosphohydrolase (EC 3.1.3.5, 3.1.3.-), encoded by G_RTMO02081 [RTMO02081] or G_RTMO03070 [RTMO03070]. KEGG R03346; MetaNetX MNXR102027.
- Nicotinate + Orthophosphate <=> Nicotinate + Ribose 1-phosphate in the cytosol. Nicotinate D-ribonucleoside:orthophosphate ribosyltransferase (EC 2.4.2.1), encoded by G_RTMO00732 [RTMO00732] or G_RTMO01098 [RTMO01098]. KEGG R02295; MetaNetX MNXR102011.
- Adenosine + H+ + Orthophosphate <=> Adenine + Ribose 1-phosphate in the cytosol. Adenosine:phosphate alpha-D-ribosyltransferase (EC 2.4.2.1), encoded by G_RTMO00732 [RTMO00732] or G_RTMO01098 [RTMO01098]. KEGG R01561; MetaNetX MNXR103343.
- Deoxyadenosine + H+ + Orthophosphate <=> Adenine + 2-Deoxy-D-ribose in the cytosol. Deoxyadenosine:orthophosphate ribosyltransferase (EC 2.4.2.1), encoded by G_RTMO00732 [RTMO00732] or G_RTMO01098 [RTMO01098]. KEGG R02557; MetaNetX MNXR103344.
- Deoxyguanosine + H+ + Orthophosphate <=> Guanine + 2-Deoxy-D-ribose in the cytosol. Deoxyguanosine:orthophosphate ribosyltransferase (EC 2.4.2.1, 2.4.2.4), encoded by G_RTMO00732 [RTMO00732] or G_RTMO01098 [RTMO01098]. KEGG R01969; MetaNetX MNXR103346.
- Deoxyinosine + H+ + Orthophosphate <=> Hypoxanthine + 2-Deoxy-D-ribose in the cytosol. Deoxyinosine:orthophosphate ribosyltransferase (EC 2.4.2.1, 2.4.2.4), encoded by G_RTMO00732 [RTMO00732] or G_RTMO01098 [RTMO01098]. KEGG R02748; MetaNetX MNXR103348.
- Xanthosine + H+ + Orthophosphate <=> Xanthine + Ribose 1-phosphate in the cytosol. Xanthosine:orthophosphate ribosyltransferase (EC 2.4.2.1, 2.4.2.-), encoded by G_RTMO00732 [RTMO00732] or G_RTMO05095 [RTMO05095] or G_RTMO01098 [RTMO01098]. KEGG R02297; MetaNetX MNXR103349.
- ATP + NAD+ => NADP+ + ADP in the cytosol. ATP:NAD+ 2-phosphotransferase (EC 2.7.1.23), encoded by G_RTMO02237 [RTMO02237] or G_RTMO03852 [RTMO03852]. KEGG R00104; MetaNetX MNXR101882.
- H2O + AMP => Adenosine + Orthophosphate in the cytosol. adenosine 5-monophosphate phosphohydrolase (EC 3.1.3.5), encoded by G_RTMO02081 [RTMO02081] or G_RTMO03070 [RTMO03070]. KEGG R00183; MetaNetX MNXR102037.
- L-Aspartate + Oxygen => Iminoaspartate + H2O2 + H+ in the cytosol. L-aspartate:oxygen oxidoreductase (EC 1.4.3.16), encoded by G_RTMO03769 [RTMO03769]. KEGG R00481; MetaNetX MNXR96094.
- Iminoaspartate + Glyceronephosphate => 2 H2O + H+ + Pyridine-2,3-dicarboxylate + Orthophosphate in the cytosol. glycerone phosphate:iminosuccinate alkyltransferase (cyclizing) (EC 2.5.1.72), encoded by G_RTMO02379 [RTMO02379]. KEGG R04292; MetaNetX MNXR103400.
- 5-Phospho-alpha-D-ribose 1-diphosphate + H+ + Pyridine-2,3-dicarboxylate => CO2 + Pyrophosphate + Nicotinate ribonucleotide in the cytosol. Nicotinate-nucleotide:pyrophosphate phosphoribosyltransferase (carboxylating) (EC 2.4.2.19), encoded by G_RTMO02378 [RTMO02378]. KEGG R03348; MetaNetX MNXR101980.
- H2O + CMP => Cytidine + H+ + Orthophosphate in the cytosol. cytidine-5-monophosphate phosphohydrolase (EC 3.1.3.5, 3.1.3.91), encoded by G_RTMO03070 [RTMO03070] or G_RTMO02081 [RTMO02081]. KEGG R00511; MetaNetX MNXR102034.
- H2O + Succinate semialdehyde + NAD+ => Succinate + NADH + 2 H+ in the cytosol. succinate-semialdehyde:NAD+ oxidoreductase (EC 1.2.1.16, 1.2.1.24), encoded by G_RTMO01756 [RTMO01756] or G_RTMO01696 [RTMO01696] or G_RTMO00273 [RTMO00273]. KEGG R00713; MetaNetX MNXR104540.
- H2O + Succinate semialdehyde + NADP+ => Succinate + NADPH + 2 H+ in the cytosol. succinate-semialdehyde:NADP+ oxidoreductase (EC 1.2.1.16, 1.2.1.79), encoded by G_RTMO01756 [RTMO01756] or G_RTMO01696 [RTMO01696] or G_RTMO00273 [RTMO00273]. KEGG R00714; MetaNetX MNXR104541.
- H2O + UMP => Uridine + H+ + Orthophosphate in the cytosol. uridine 5-monophosphate phosphohydrolase (EC 3.1.3.5), encoded by G_RTMO03070 [RTMO03070] or G_RTMO02081 [RTMO02081]. KEGG R00963; MetaNetX MNXR102032.
- H2O + IMP => Inosine + H+ + Orthophosphate in the cytosol. inosine 5-monophosphate phosphohydrolase (EC 3.1.3.5, 3.1.3.99), encoded by G_RTMO02081 [RTMO02081] or G_RTMO03070 [RTMO03070]. KEGG R01126; MetaNetX MNXR102030.
- H2O + GMP => Guanosine + H+ + Orthophosphate in the cytosol. guanosine 5-monophosphate phosphohydrolase (EC 3.1.3.5), encoded by G_RTMO03070 [RTMO03070] or G_RTMO02081 [RTMO02081]. KEGG R01227; MetaNetX MNXR100381.
- H2O + dCMP => Deoxycytidine + H+ + Orthophosphate in the cytosol. 2-deoxycytidine 5-monophosphate phosphohydrolase (EC 3.1.3.5, 3.1.3.89), encoded by G_RTMO03070 [RTMO03070] or G_RTMO02081 [RTMO02081]. KEGG R01664; MetaNetX MNXR102033.
- H2O + dGMP => Deoxyguanosine + H+ + Orthophosphate in the cytosol. 2-deoxyguanosine 5-monophosphate phosphohydrolase (EC 3.1.3.5, 3.1.3.89), encoded by G_RTMO02081 [RTMO02081] or G_RTMO03070 [RTMO03070]. KEGG R01968; MetaNetX MNXR102038.
- H2O + dAMP => Deoxyadenosine + H+ + Orthophosphate in the cytosol. 2-deoxyadenosine 5-monophosphate phosphohydrolase (EC 3.1.3.5, 3.1.3.89), encoded by G_RTMO03070 [RTMO03070] or G_RTMO02081 [RTMO02081]. KEGG R02088; MetaNetX MNXR102036.
- H2O + dUMP => Deoxyuridine + H+ + Orthophosphate in the cytosol. 2-deoxyuridine 5-monophosphate phosphohydrolase (EC 3.1.3.5, 3.1.3.89), encoded by G_RTMO03070 [RTMO03070] or G_RTMO02081 [RTMO02081]. KEGG R02102; MetaNetX MNXR102028.
- H2O + Xanthosine => Xanthosine + H+ + Orthophosphate in the cytosol. xanthosine 5-phosphate phosphohydrolase (EC 3.1.3.5), encoded by G_RTMO03070 [RTMO03070] or G_RTMO02081 [RTMO02081]. KEGG R02719; MetaNetX MNXR102029.
- H2O + NAD+ => Niacinamide + ADP-ribose + H+ in the cytosol. NAD nucleosidase (EC 3.5.1.-, 3.2.2.5, 3.2.2.6), encoded by G_RTMO06082 [RTMO06082]. KEGG R00102; MetaNetX MNXR101888.
- NAD+ + GTP => GDP + NADP+ in the cytosol. NAD kinase GTP (EC 2.7.1.23), encoded by G_RTMO02237 [RTMO02237] or G_RTMO03852 [RTMO03852]. MetaNetX MNXR101883.
- dATP + NAD+ => dADP + NADP+ in the cytosol. NAD kinase dATP (EC 2.7.1.23), encoded by G_RTMO02237 [RTMO02237] or G_RTMO03852 [RTMO03852]. MetaNetX MNXR101884.
- dGTP + NAD+ => dGDP + NADP+ in the cytosol. NAD kinase dGTP (EC 2.7.1.23), encoded by G_RTMO02237 [RTMO02237] or G_RTMO03852 [RTMO03852]. MetaNetX MNXR101885.
- NAD+ + dCTP => dCDP + NADP+ in the cytosol. NAD kinase dCTP (EC 2.7.1.23), encoded by G_RTMO02237 [RTMO02237] or G_RTMO03852 [RTMO03852]. MetaNetX MNXR101886.
- NAD+ + dTTP => dTDP + NADP+ in the cytosol. NAD kinase dTTP (EC 2.7.1.23), encoded by G_RTMO02237 [RTMO02237] or G_RTMO03852 [RTMO03852]. MetaNetX MNXR101887.
- Fumarate + L-Aspartate => Iminoaspartate + Succinate + H+ in the cytosol. L-aspartate:succinate oxidoreductase (EC 1.4.3.16), encoded by G_RTMO06195 [RTMO06195].